Nitrogen metabolism - Psychrobacter sp. KFRI-CH2-11
KEGG pathway psyk00910
Organism: Psychrobacter sp. KFRI-CH2-11 (Prokaryotes > Bacteria > other Gammaproteobacteria > Psychrobacter)
The steps and any description are KEGG's general ones. This genome's genes are matched to them by orthology.
Class: Metabolism > Energy metabolism

The biological process of the nitrogen cycle is a complex interplay among different microorganisms catalyzing different reactions, where nitrogen is found in various oxidation states ranging from +5 in nitrate to -3 in ammonia. The core nitrogen cycle involves four reduction pathways and two oxidation pathways. Nitrogen fixation is the process of reducing atmospheric molecular nitrogen to ammonia, a biologically useful reduced form incorporated into amino acids and other vital compounds. The ability of fixing atmospheric nitrogen by the nitrogenase enzyme complex is present in restricted prokaryotes (diazotrophs). The other reduction pathways are assimilatory nitrate reduction and dissimilatory nitrate reduction both for conversion to ammonia, and denitrification. Denitrification is a respiration in which nitrate or nitrite is reduced as a terminal electron acceptor under low oxygen or anoxic conditions, producing gaseous nitrogen compounds (N2, NO and N2O) to the atmosphere. The two oxidation pathways are nitrification and anaerobic ammonium oxidation (anammox). Nitrification is the oxidation of ammonia (NH3) with oxygen into nitrite followed by the oxidation of nitrite into nitrate. The first step is performed by ammonia-oxidizing microorganisms (e.g., Nitrosomonas and Nitrosococcus) and the second step by nitrite-oxidizing microorganisms (e.g., Nitrobacter). Anammox is a biochemical process of oxidizing ammonium (NH4+) into dinitrogen gas (N2) using nitrite as an electron acceptor. It occurs in the anammoxosome, a membrane bound compartment inside the cytoplasm, of anammox bacteria (e.g., Planctomycetes).

Reactions:
  Ammonia => L-Glutamine. ATP + L-Glutamate + Ammonia <=> ADP + Orthophosphate + L-Glutamine (R00253, EC 6.3.1.2). Catalysed by glutamine synthetase: glnA (AADH33_07250), AADH33_08530.
  L-Glutamate <=> Ammonia. L-Glutamate + NAD+ + H2O <=> 2-Oxoglutarate + Ammonia + NADH + H+ (R00243, EC 1.4.1.2). Catalysed by glutamate dehydrogenase: AADH33_07035.
  L-Glutamate <=> Ammonia. L-Glutamate + NADP+ + H2O <=> 2-Oxoglutarate + Ammonia + NADPH + H+ (R00248, EC 1.4.1.13, 1.4.1.4). Catalysed by glutamate dehydrogenase (NADP+): gdhA (AADH33_02900); glutamate synthase (NADPH) large chain: gltB (AADH33_01700); glutamate synthase (NADPH) small chain: AADH33_01705.
  L-Glutamine => L-Glutamate. 2 L-Glutamate + NADP+ <=> L-Glutamine + 2-Oxoglutarate + NADPH + H+ (R00114, EC 1.4.1.13). Catalysed by glutamate synthase (NADPH) large chain: gltB; glutamate synthase (NADPH) small chain: AADH33_01705.
  CO2 => HCO3-. HCO3- + H+ <=> CO2 + H2O (R10092, EC 4.2.1.1). Catalysed by carbonic anhydrase: AADH33_11625.
  2-Nitropropane => Nitrite. Ethylnitronate + Oxygen + Reduced FMN <=> Acetaldehyde + Nitrite + FMN + H2O (R00025, EC 1.13.12.16). Catalysed by nitronate monooxygenase: AADH33_06605, AADH33_12825.
